One subsystem of AGORA 1.03 Clostridium hylemonae DSM 15053, a genome-scale metabolic model of Clostridium hylemonae DSM 15053: 9 reactions and 15 genes.

- 5-amino-1-(5-phospho-D-ribosyl)imidazole + H2O → 4-Amino-5-hydroxymethyl-2-methylpyrimidine + glycolaldehyde + 0.5 O2 + phosphate in the cytosol. 4-amino-5-hydroxymethyl-2-methylpyrimidine synthetase, no gene assigned.
- 4-Amino-5-hydroxymethyl-2-methylpyrimidine + ATP → 4-Amino-2-methyl-5-phosphomethylpyrimidine + ADP + H+ in the cytosol. hydroxymethylpyrimidine kinase (ATP) (EC 2.7.1.49), encoded by 553973.6.peg.2824.
- 4-Amino-2-methyl-5-phosphomethylpyrimidine + ATP → 2-Methyl-4-amino-5-hydroxymethylpyrimidine diphosphate + ADP in the cytosol. phosphomethylpyrimidine kinase (EC 2.7.4.7), encoded by 553973.6.peg.2824.
- 2-Methyl-4-amino-5-hydroxymethylpyrimidine diphosphate + 4-Methyl-5-(2-phosphoethyl)-thiazole + H+ → Diphosphate + Thiamin monophosphate in the cytosol. thiamine-phosphate diphosphorylase (EC 2.5.1.3), encoded by 553973.6.peg.2826 or 553973.6.peg.2896.
- H2O + Thiamin monophosphate → phosphate + Thiamin in the cytosol. Thiamin Phosphatase (EC 3.1.3.2), no gene assigned.
- ATP + Thiamin → AMP + H+ + Thiamine diphosphate in the cytosol. Thiamin Pyrophosphokinase (Ec 2.7.6.2), encoded by 553973.6.peg.866.
- 5-amino-1-(5-phospho-D-ribosyl)imidazole + H2O + NAD+ → 4-Amino-2-methyl-5-phosphomethylpyrimidine + 2 Formate + 3 H+ + NADH in the cytosol. 4-amino-2-methyl-5-phosphomethylpyrimidine synthetase, no gene assigned.
- 4-Methyl-5-(2-hydroxyethyl)-thiazole + ATP → 4-Methyl-5-(2-phosphoethyl)-thiazole + ADP + H+ in the cytosol. hydroxyethylthiazole kinase (EC 2.7.1.50), encoded by 553973.6.peg.2827.
- ATP + L-cysteine + 1-deoxy-D-xylulose 5-phosphate + L-tyrosine → 4-Hydroxy-benzyl alcohol + 4-Methyl-5-(2-phosphoethyl)-thiazole + L-alanine + AMP + CO2 + H2O + H+ + Diphosphate in the cytosol. thiazole phosphate synthesis, encoded by (553973.6.peg.2334 and 553973.6.peg.2897 and 553973.6.peg.2898 and 553973.6.peg.2899 and 553973.6.peg.2900) or (553973.6.peg.2650 and 553973.6.peg.2897 and 553973.6.peg.2898 and 553973.6.peg.2899 and 553973.6.peg.2900) or (553973.6.peg.2872 and 553973.6.peg.2897 and 553973.6.peg.2898 and 553973.6.peg.2899 and 553973.6.peg.2900) or (553973.6.peg.2897 and 553973.6.peg.2898 and 553973.6.peg.2899 and 553973.6.peg.2900 and 553973.6.peg.3407) or (553973.6.peg.2897 and 553973.6.peg.2898 and 553973.6.peg.2899 and 553973.6.peg.2900 and 553973.6.peg.409) or (553973.6.peg.2897 and 553973.6.peg.2898 and 553973.6.peg.2899 and 553973.6.peg.2900 and 553973.6.peg.841).

Subsystem: Thiamine metabolism